1359159.3 (emmamglass/Bacterial_Pathogens_GENRE_Database): Transport
Organism: Anaplasma phagocytophilum str. HGE2
43 reactions.
The model file names no subsystems; reactions are grouped by the subsystem or pathway that their identifiers have in BiGG, VMH, KEGG or MetaCyc, so a group may be only a fragment of its pathway.

1. Co(III) Reductase: S. oneidensis (rxn13679_c)
   methymenaquinol 7 [extracellular] + 2 Co3+ [extracellular] ⇌ 2 Co2+ [cytosol] + methylmenaquinone 7 [cytosol] + 2 H+ [cytosol]

2. cobalt (Co+2) transport via diffusion (extracellular to periplasm) (rxn08241_c)
   Co2+ [extracellular] ⇌ Co2+ [cytosol]

3. Tetrathionate Reductase (rxn13752_c)
   Tetrathionate [extracellular] + methymenaquinol 7 [extracellular] ⇌ 2 H2S2O3 [cytosol] + methylmenaquinone 7 [cytosol]

4. Nitrite Reductase (rxn13734_c), EC 1.7.2.2
   Nitrite [extracellular] + H+ [extracellular] + 3 methymenaquinol 7 [extracellular] ⇌ 2 H2O [cytosol] + NH3 [cytosol] + 3 methylmenaquinone 7 [cytosol]

5. fatty acid peroxisomal transport (rxn09841_c)
   hexacosanoate [extracellular] ⇌ hexacosanoate [cytosol]

6. ATP-dependent permease AUS1 (rxn12863_c)
   Episterol [extracellular] ⇌ Episterol [cytosol]

7. manganese (Mn+2) transport out via proton antiport (periplasm) (rxn08946_c)
   Mn2+ [extracellular] + H+ [extracellular] ⇌ Mn2+ [cytosol] + H+ [cytosol]

8. calcium / sodium antiporter (rxn10448_c)
   Ca2+ [extracellular] + Na+ [extracellular] ⇌ Ca2+ [cytosol] + Na+ [cytosol]

9. Dipeptide transport (met-ala) (rxn30281_c)
   L-met-L-ala [extracellular] ⇌ L-met-L-ala [cytosol]

10. Light_rxn_2 (rxn31585_c)
   3 Phosphate [extracellular] + 3 ADP [cytosol] + 14 H+ [extracellular] ⇌ 3 H2O [cytosol] + 3 ATP [cytosol] + 11 H+ [cytosol]

11. 3-methyl-2-oxobutanoate transport, diffusion, mitochondrial (rxn09799_c)
   3-Methyl-2-oxobutanoate [extracellular] ⇌ 3-Methyl-2-oxobutanoate [cytosol]

12. Chloride/Proton Antiport (rxn08233_c)
   2 Cl- [extracellular] + H+ [extracellular] ⇌ H+ [cytosol] + 2 Cl- [cytosol]

13. ADP:ATP exchange (rxn45866_c)
   Phosphate [extracellular] ⇌ ATP [cytosol] + ADP [cytosol] + Phosphate [cytosol]

14. 3-Methyl-2-oxopentanoate transport, diffusion, mitochondrial (rxn09798_c)
   3MOP [extracellular] ⇌ 3MOP [cytosol]

15. Cotransport of L-histidine and H+ (rxn44825_c)
   2 H+ [extracellular] + 2 L-Histidine [extracellular] ⇌ 2 H+ [cytosol] + 2 L-Histidine [cytosol]

16. magnesium (Mg+2) transport in/out via proton antiport (periplasm) (rxn08921_c)
   2 H+ [extracellular] + Mg [extracellular] ⇌ 2 H+ [cytosol] + Mg [cytosol]

17. Nadh Transport, Glyoxysome (rxn34460_c)
   H+ [extracellular] ⇌ NADH [cytosol] + H+ [cytosol]

18. Mitochondrial thiamine pyrophosphate carrier 1 (rxn13096_c)
   TPP [extracellular] ⇌ TPP [cytosol]

19. Transport of dethiobiotin, mitochondrial (rxn13121_c)
   Dethiobiotin [extracellular] ⇌ Dethiobiotin [cytosol]

20. glycerophoglycerol transport via diffusion (extracellular to periplasm) (rxn08562_c)
   Glycerophosphoglycerol [extracellular] ⇌ Glycerophosphoglycerol [cytosol]

21. Intracellular_FADH2_transport (rxn32642_c)
   FADH2 [extracellular] ⇌ FADH2 [cytosol]

22. electrogenic potassium:proton antiport (rxn41398_c)
   2 H+ [extracellular] + K+ [extracellular] ⇌ 2 H+ [cytosol] + K+ [cytosol]

23. Cotransport of L-serine and H+ (rxn42988_c)
   2 L-Serine [extracellular] + 2 H+ [extracellular] ⇌ 2 L-Serine [cytosol] + 2 H+ [cytosol]

24. Cotransport of L-methionine and H+ (rxn47471_c)
   2 L-Methionine [extracellular] + 2 H+ [extracellular] ⇌ 2 L-Methionine [cytosol] + 2 H+ [cytosol]

25. aspartate-glutamate peroxisomal shuttle (rxn09865_c)
   L-Glutamate [extracellular] + L-Aspartate [extracellular] ⇌ L-Glutamate [cytosol] + L-Aspartate [cytosol]

26. Trans-Rxnbwi-115637.Ce.Maizeexp.Asn_Asn (rxn05508_c)
   H+ [extracellular] + L-Asparagine [extracellular] ⇌ H+ [cytosol] + L-Asparagine [cytosol]

27. Cotransport of L-cysteine and H+ (rxn47074_c)
   2 H+ [extracellular] + 2 L-Cysteine [extracellular] ⇌ 2 H+ [cytosol] + 2 L-Cysteine [cytosol]

28. Nitrite Transport In Via Proton Symport, Reversible (rxn05625_c)
   Nitrite [extracellular] + H+ [extracellular] ⇌ H+ [cytosol] + Nitrite [cytosol]

29. L-proline transport via diffusion (extracellular to periplasm) (rxn09193_c)
   L-Proline [extracellular] ⇌ L-Proline [cytosol]

30. Protoporphyrinogen oxidase (rxn12989_c)
   O2 [extracellular] + ProtoporphyrinogenIX [extracellular] ⇌ Protoporphyrin [cytosol]

31. Cotransport of L-alanine and H+ (rxn47859_c)
   2 L-Alanine [extracellular] + 2 H+ [extracellular] ⇌ 2 L-Alanine [cytosol] + 2 H+ [cytosol]

32. Cotransport of L-glycine and H+ (rxn42058_c)
   2 Glycine [extracellular] + 2 H+ [extracellular] ⇌ 2 Glycine [cytosol] + 2 H+ [cytosol]

33. L-Lysine Transport Out Via Proton Antiport Reversible (rxn05305_c)
   L-Lysine [extracellular] + H+ [extracellular] ⇌ L-Lysine [cytosol] + H+ [cytosol]

34. Ferric Iron Updtake (Oxidizing), Plasma Membrane (rxn34424_c)
   O2 [extracellular] + 4 H+ [extracellular] + 4 Fe2+ [extracellular] ⇌ 2 H2O [cytosol] + 4 fe3 [cytosol]

35. L-threonine transport via diffusion (extracellular to periplasm) (rxn09307_c)
   L-Threonine [extracellular] ⇌ L-Threonine [cytosol]

36. L-tyrosine transport via diffusion (extracellular to periplasm) (rxn09339_c)
   L-Tyrosine [extracellular] ⇌ L-Tyrosine [cytosol]

37. D-Glucose Transport Via Pep:Pyr Pts (rxn05226_c)
   D-Glucose [extracellular] + Phosphoenolpyruvate [cytosol] → Pyruvate [cytosol] + D-glucose-6-phosphate [cytosol]

38. L-isoleucine transport via diffusion (extracellular to periplasm) (rxn08747_c)
   L-Isoleucine [extracellular] ⇌ L-Isoleucine [cytosol]

39. Cotransport of L-phenylalanine and H+ (rxn40745_c)
   2 L-Phenylalanine [extracellular] + 2 H+ [extracellular] ⇌ 2 L-Phenylalanine [cytosol] + 2 H+ [cytosol]

40. Trans-Rxnbwi-115362.Ce.Maizeexp.Val_Val (rxn05245_c)
   L-Valine [extracellular] ⇌ L-Valine [cytosol]

41. Cotransport of L-leucine and H+ (rxn46214_c)
   2 H+ [extracellular] + 2 L-Leucine [extracellular] ⇌ 2 H+ [cytosol] + 2 L-Leucine [cytosol]

42. sodium independent glutamine/arginine exchange (rxn27379_c)
   L-Arginine [extracellular] + L-Glutamine [extracellular] ⇌ L-Arginine [cytosol] + L-Glutamine [cytosol]

43. Trans-Rxnbwi-115637.Ce.Maizeexp.Trp_Trp (rxn05663_c), EC 2.A.3.1.-
   L-Tryptophan [extracellular] + H+ [extracellular] ⇌ L-Tryptophan [cytosol] + H+ [cytosol]